SRR9275192.asm1 (Gibbons-Lab/2021_microbiome_course_data): Citric Acid Cycle
Organism: an organism or community that the file does not name
13 reactions and 16 genes.
The model file names no subsystems; reactions are grouped by the subsystem or pathway that their identifiers have in BiGG, VMH, KEGG or MetaCyc, so a group may be only a fragment of its pathway.

1. FRD, EC 1.3.5.1
   FADH2 + Fumarate => FAD + Succinate  (cytosol)
   Genes: k141_32_15 or (k141_32_15 and k141_32_16)

2. Succinyl-CoA synthetase (ADP-forming) (SUCOAS), EC 6.2.1.5
   ATP + CoA + Succinate <=> ADP + Phosphate + Succinyl-CoA  (cytosol)
   Genes: k141_50_26 and k141_50_27

3. Fumarate reductase (FRD2)
   Fumarate + Menaquinol 8 => Menaquinone 8 + Succinate  (cytosol)
   Genes: k141_32_15 or k141_54_126 or (k141_32_15 and k141_32_16)

4. Fumarate reductase (FRD3), EC 1.3.99.1
   2-Demethylmenaquinol 8 + Fumarate => 2-Demethylmenaquinone 8 + Succinate  (cytosol)
   Genes: k141_32_15 or k141_54_126 or (k141_32_15 and k141_32_16)

5. Fumarase (FUM), EC 4.2.1.2
   Fumarate + H2O <=> L-Malate  (cytosol)
   Genes: k141_63_12

6. Malate dehydrogenase (MDH), EC 1.1.1.299, 1.1.1.37
   L-Malate + NAD+ <=> H+ + NADH + Oxaloacetate  (cytosol)
   Genes: k141_18_53 or k141_34_29

7. Citrate synthase (CS), EC 2.3.3.1, 2.3.3.16, 2.3.3.3
   Acetyl-CoA + H2O + Oxaloacetate => Citrate + CoA + H+  (cytosol)
   Genes: k141_28_7

8. Aconitate hydratase (ACONT), EC 4.2.1.3
   Citrate <=> Isocitrate  (cytosol)
   Genes: k141_4_18 or k141_54_106 or (k141_4_17 and k141_4_18)

9. Aconitase (half-reaction B, Isocitrate hydro-lyase) (ACONTb), EC 4.2.1.3
   Cis-Aconitate + H2O <=> Isocitrate  (cytosol)
   Genes: k141_4_18 or k141_54_106

10. Isocitrate dehydrogenase (NADP) (ICDHyr), EC 1.1.1.42
   Isocitrate + NADP+ <=> 2-Oxoglutarate + CO2 + NADPH  (cytosol)
   Genes: k141_20_14 or k141_5_22

11. 2-Oxogluterate dehydrogenase (AKGDH), EC 1.2.1.52, 1.2.4.2, 1.8.1.4, 2.3.1.61
   2-Oxoglutarate + CoA + NAD+ => CO2 + NADH + Succinyl-CoA  (cytosol)
   Genes: k141_16_109 or k141_52_83

12. Aconitase (half-reaction A, Citrate hydro-lyase) (ACONTa), EC 4.2.1.3
   Citrate <=> Cis-Aconitate + H2O  (cytosol)
   Genes: k141_4_18 or k141_54_106

13. Succinate dehydrogenase (SUCD1), EC 1.3.5.1
   FADH2 + Fumarate => FAD + Succinate  (cytosol)
   Genes: k141_32_15 or (k141_32_15 and k141_32_16)

Genes: k141_4_18, k141_54_106, k141_4_17, k141_16_109, k141_52_83, k141_28_7, k141_32_15, k141_32_16, k141_54_126, k141_63_12, k141_20_14, k141_5_22, k141_18_53, k141_34_29, k141_50_26, k141_50_27